Glycine, serine and threonine metabolism in Gardnerella vaginalis
Subsystem of 2702.108 (emmamglass/bacterialvaginosis_interactions), a genome-scale metabolic model of Gardnerella vaginalis. It holds 10 reactions and 11 genes.
The model file names no subsystems; reactions are grouped by the subsystem or pathway that their identifiers have in BiGG, VMH, KEGG or MetaCyc, so a group may be only a fragment of its pathway.
Identifiers like blo:BL0493 are KEGG genes, often of other species, which seem to stand in for this genome's matching genes.

- ATP + L-Aspartate ⇌ ADP + 4-Phospho-L-aspartate in the cytosol. Aspartate Kinase (EC 2.7.2.4), encoded by blo:BL0493 or gvg:HMPREF0421_20042.
- 4-Phospho-L-aspartate + NADPH + H+ ⇌ L-Aspartate4-semialdehyde + NADP + Phosphate in the cytosol. Aspartate-Semialdehyde Dehydrogenase (EC 1.2.1.11), encoded by kci:CKCE_0405 or gva:HMPREF0424_0130.
- NAD + L-Homoserine ⇌ NADH + H+ + L-Aspartate4-semialdehyde in the cytosol. Homoserine Dehydrogenase (EC 1.1.1.3), encoded by gva:HMPREF0424_1231.
- NADP + L-Homoserine ⇌ NADPH + H+ + L-Aspartate4-semialdehyde in the cytosol. Homoserine Dehydrogenase (EC 1.1.1.3), encoded by gva:HMPREF0424_1231.
- phosphoserine + H2O → Phosphate + L-Serine in the cytosol. L-O-Phosphoserine phosphohydrolase (EC 3.1.3.3), encoded by gva:HMPREF0424_0898.
- L-Serine → NH3 + Pyruvate in the cytosol. L-Serine Ammonia-Lyase (EC 4.2.1.13, 4.3.1.17, 4.3.1.19), encoded by gva:HMPREF0424_0569.
- L-Serine + Tetrahydrofolate ⇌ H2O + Glycine + 5-10-Methylenetetrahydrofolate in the cytosol. 5,10-Methylenetetrahydrofolate:glycine hydroxymethyltransferase (EC 2.1.2.1), encoded by emt:CPZ25_004365.
- L-Serine + Indoleglycerol phosphate ⇌ H2O + L-Tryptophan + Glyceraldehyde3-phosphate in the cytosol. Tryptophan Synthase (EC 4.2.1.20), encoded by gva:HMPREF0424_1349.
- ATP + L-Homoserine → ADP + H+ + O-Phospho-L-homoserine in the cytosol. ATP:L-homoserine O-phosphotransferase (EC 2.7.1.39), encoded by gva:HMPREF0424_1230.
- O-Phospho-L-homoserine + H2O → L-Threonine + Phosphate in the cytosol. O-Phospho-L-homoserine phospho-lyase (adding water) (EC 4.2.3.1, 4.2.99.2), encoded by gva:HMPREF0424_1019.